AGORA2 Staphylococcus aureus M1076: Reactions with no subsystem
Organism: Staphylococcus aureus M1076
13 reactions and 19 genes.

1. ATP synthase (four protons for one ATP), EC 3.6.3.14
   ADP [cytosol] + 4 H+ [extracellular space] + phosphate [cytosol] -> ATP [cytosol] + H2O [cytosol] + 3 H+ [cytosol]
   Genes: U5I_RS12440 and U5I_RS12425 and U5I_RS12435 and U5I_RS12445 and U5I_RS12430 and unknown genes
   MetaNetX MNXR81785

2. cytochrome oxidase bd (ubiquinol-8: 2 protons), EC 1.10.3.14
   2 H+ [cytosol] + 0.5 O2 [cytosol] + Ubiquinol-8 [cytosol] -> H2O [cytosol] + 2 H+ [extracellular space] + Ubiquinone-8 [cytosol]
   Genes: 1158464.3.575.peg or 1158464.3.576.peg
   MetaNetX MNXR55178

3. hydrogenase (ubiquinone-8: 2 protons), EC 1.12.99.6
   Hydrogen [cytosol] + 2 H+ [cytosol] + Ubiquinone-8 [cytosol] -> 2 H+ [extracellular space] + Ubiquinol-8 [cytosol]
   Genes: unknown gene and U5I_RS07050 and unknown genes
   MetaNetX MNXR69266

4. NADH dehydrogenase (ubiquinone-8 ), EC 1.6.5.3
   H+ + NADH + Ubiquinone-8 -> NAD+ + Ubiquinol-8  (cytosol)
   Genes: (U5I_RS06325 or U5I_RS06340) or U5I_RS17580
   MetaNetX MNXR83430

5. Nitrate reductase (Ubiquinol-8), EC 1.7.99.4
   2 H+ [cytosol] + Nitrate [cytosol] + Ubiquinol-8 [cytosol] -> H2O [cytosol] + 2 H+ [extracellular space] + Nitrite [cytosol] + Ubiquinone-8 [cytosol]
   Genes: 1158464.3.1928_3.peg or 1158464.3.1929_4.peg or 1158464.3.1930_2.peg or 1158464.3.1931_1.peg
   MetaNetX MNXR55771

6. Cytochrome oxidase, proton pump (Menaquinol), EC 1.10.3.12
   4 H+ [cytosol] + Menaquinol 8 [cytosol] + 0.5 O2 [cytosol] -> H2O [cytosol] + 4 H+ [extracellular space] + Menaquinone 8 [cytosol]
   Genes: 1158464.3.547_10.peg or 1158464.3.548_9.peg or 1158464.3.549_11.peg or 1158464.3.550_12.peg

7. NADH dehydrogenase (menaquinone-8 & 0 protons), EC 1.6.5.3
   H+ + Menaquinone 8 + NADH -> Menaquinol 8 + NAD+  (cytosol)
   Genes: (U5I_RS06340 or U5I_RS06325) or U5I_RS17580
   MetaNetX MNXR83428

8. cytochrome oxidase bd (menaquinol-8: 2 protons), EC 1.10.3.12
   2 H+ [cytosol] + Menaquinol 8 [cytosol] + 0.5 O2 [cytosol] -> H2O [cytosol] + 2 H+ [extracellular space] + Menaquinone 8 [cytosol]
   Genes: 1158464.3.575.peg or 1158464.3.576.peg
   MetaNetX MNXR68616

9. bio1
   0.0079397 10-Formyltetrahydrofolate + 0.0079397 2-Demethylmenaquinone 8 + 0.0079397 5-Methyltetrahydrofolate + 0.0079397 acyl carrier protein + 0.0018061 Peptidoglycan polymer (n subunits) + 0.0079397 Adenosylcobalamin + 0.0018061 Anteisoheptadecanoyllipoteichoic acid (n=24), linked, unsubstituted + 0.0018061 Anteisoheptadecanoyllipoteichoic acid (n=24), linked, N-acetyl-D-glucosamine + 0.0018061 Anteisoheptadecanoyllipoteichoic acid (n=24), linked, D-alanine substituted + 0.0018061 Anteisoheptadecanoyllipoteichoic acid (n=24), linked, glucose substituted + 0.26756 L-alanine + 0.0079397 S-Adenosyl-L-methionine + 0.1934 L-arginine + 0.14833 L-asparagine + 0.14833 L-aspartate + 41.2914 ATP + 0.0079397 calcium(2+) + 0.0079397 Chloride + 0.0085871 cardiolipin (tetraoctadecanoyl, n-C18:0) + 0.0085871 cardiolipin (14-methyl-hexadecanoyl, anteiso-C17) + 0.0085871 cardiolipin (15-methyl-hexadecanoyl, iso-C17) + 0.0079397 CoA + 0.0079397 Co2+ + 0.026124 CTP + 0.0079397 Cu2+ + 0.056954 L-cysteine + 0.017981 dATP + 0.0088966 dCTP + 0.0088966 dGTP + DNA replication + 0.017981 dTTP + 0.0079397 FAD + 0.0079397 Fe2+ + 0.0079397 Fe3+ + 0.261 L-glutamine + 0.261 L-glutamate + 0.40933 Glycine + 0.0018061 glycerol teichoic acid (n=45), linked, unsubstituted + 0.0018061 glycerol teichoic acid (n=45), linked, D-ala substituted + 0.0018061 glycerol teichoic acid (n=45), linked, glucose substituted + 0.0079397 Reduced glutathione + 0.042403 GTP + 41.257 H+ + 0.081948 L-histidine + 0.0018061 Isoheptadecanoyllipoteichoic acid (n=24), linked, unsubstituted + 0.0018061 Isoheptadecanoyllipoteichoic acid (n=24), linked, N-acetyl-D-glucosamine + 0.0018061 Isoheptadecanoyllipoteichoic acid (n=24), linked, D-alanine substituted + 0.0018061 Isoheptadecanoyllipoteichoic acid (n=24), linked, glucose substituted + 0.27043 L-isoleucine + 0.0079397 potassium + 0.34746 L-leucine + 0.3237 L-lysine + 0.1135 L-methionine + 0.0079397 magnesium + 0.0079397 Mn2+ + 0.0079397 Menaquinone 8 + 0.0079397 NAD+ + 0.0079397 NADP+ + 0.0085871 phosphatidylethanolamine (dioctadecanoyl, n-C18:0) + 0.0085871 Phosphatidylethanolamine (14-methyl-hexadecanoyl, anteiso-C17) + 0.0085871 Phosphatidylethanolamine (15-methyl-hexadecanoyl, iso-C17) + 0.0085871 Phosphatidylglycerol (dioctadecanoyl, n-C18:0) + 0.0085871 Phosphatidylglycerol (14-methyl-hexadecanoyl, anteiso-C17) + 0.0085871 Phosphatidylglycerol (15-methyl-hexadecanoyl, iso-C17) + 0.17619 L-phenylalanine + 0.0079397 Protoheme + 0.16103 L-proline + Protein biosynthesis + 0.0079397 Putrescine + 0.0079397 Pyridoxal 5-phosphate + 0.0079397 Ubiquinone-8 + 0.0079397 Riboflavin + RNA transcription + 0.21675 L-serine + 0.0079397 Siroheme + 0.0079397 sulfate + 0.0079397 Spermidine + 0.0018061 Stearoyllipoteichoic acid (n=24), linked, unsubstituted + 0.0018061 Stearoyllipoteichoic acid (n=24), linked, N-acetyl-D-glucosamine + 0.0018061 Stearoyllipoteichoic acid (n=24), linked, D-alanine substituted + 0.0018061 Stearoyllipoteichoic acid (n=24), linked, glucose substituted + 0.0018061 minor teichoic acid (acetylgalactosamine glucose phosphate, n=30) + 0.001806 teichuronic acid (GlcA + GalNac, 45 repeating unit) + 0.0079397 5,6,7,8-Tetrahydrofolate + 0.0079397 Thiamine diphosphate + 0.18684 L-threonine + 0.054496 L-tryptophan + 0.11104 L-tyrosine + 0.0018061 Undecaprenyl diphosphate + 0.001806 UDP-D-glucuronate + 0.028225 UTP + 0.30772 L-valine + 0.0079397 Zinc -> 0.0072242 Peptidoglycan polymer (n-1 subunits) + 41.257 ADP + 0.0079397 apoprotein + Produced biomass + 0.0079397 Cobinamide + 0.0079397 5,6-Dimethylbenzimidazole + 45.354 H2O + 41.2491 phosphate + 0.1849 Diphosphate  (cytosol)

10. Nitrate reductase (Menaquinol-8), EC 1.7.99.4
   2 H+ [cytosol] + Menaquinol 8 [cytosol] + Nitrate [cytosol] -> H2O [cytosol] + 2 H+ [extracellular space] + Menaquinone 8 [cytosol] + Nitrite [cytosol]
   Genes: 1158464.3.1928_3.peg or 1158464.3.1929_4.peg or 1158464.3.1930_2.peg or 1158464.3.1931_1.peg
   MetaNetX MNXR69545

11. Trimethylamine N-oxide reductase (menaquinol 8), EC 1.6.6.9
   H+ + Menaquinol 8 + Trimethylamine N-oxide -> H2O + Menaquinone 8 + trimethylamine  (cytosol)
   MetaNetX MNXR26708

12. NADH dehydrogenase (demethylmenaquinone-8 & 0 protons), EC 1.6.5.3
   2-Demethylmenaquinone 8 + H+ + NADH -> 2-Demethylmenaquinol 8 + NAD+  (cytosol)
   Genes: (U5I_RS06340 or U5I_RS06325) or U5I_RS17580
   MetaNetX MNXR26765

13. Trimethylamine N-oxide reductase (demethylmenaquinol 8), EC 1.6.6.9
   2-Demethylmenaquinol 8 + H+ + Trimethylamine N-oxide -> 2-Demethylmenaquinone 8 + H2O + trimethylamine  (cytosol)
   MetaNetX MNXR26771